. (ModelSEED/MicrobiomeNotebooks): Phenylalanine, tyrosine and tryptophan biosynthesis
Organism: Bacteroides stercoris ATCC 43183
19 reactions and 19 genes.
The model file names no subsystems; reactions are grouped by the subsystem or pathway that their identifiers have in BiGG, VMH, KEGG or MetaCyc, so a group may be only a fragment of its pathway.

1. ATP:shikimate 3-phosphotransferase, EC 2.7.1.71
   ATP + Shikimate -> ADP + H+ + 3-phosphoshikimate  (cytosol)
   Genes: PGJOII_04080

2. Phosphoenolpyruvate:3-phosphoshikimate 5-O-(1-carboxyvinyl)-transferase, EC 2.5.1.19
   Phosphoenolpyruvate + 3-phosphoshikimate <-> Phosphate + 5-O--1-Carboxyvinyl-3-phosphoshikimate  (cytosol)
   Genes: PGJOII_00730

3. 5-O-(1-Carboxyvinyl)-3-phosphoshikimate phosphate-lyase (chorismate-forming), EC 4.2.3.5
   5-O--1-Carboxyvinyl-3-phosphoshikimate -> Phosphate + Chorismate  (cytosol)
   Genes: PGJOII_17170

4. Chorismate pyruvate-lyase (amino-accepting), EC 4.1.3.27
   L-Glutamine + Chorismate -> Pyruvate + L-Glutamate + H+ + Anthranilate  (cytosol)
   Genes: PGJOII_11040 and PGJOII_11035

5. N-(5-Phospho-D-ribosyl)anthranilate:pyrophosphate phosphoribosyl-transferase, EC 2.4.2.18
   Anthranilate + PRPP -> PPi + H+ + N-5-phosphoribosyl-anthranilate  (cytosol)
   Genes: PGJOII_11030

6. N-(5-Phospho-beta-D-ribosyl)anthranilate ketol-isomerase, EC 5.3.1.24
   N-5-phosphoribosyl-anthranilate <-> 1-(2-carboxyphenylamino)-1-deoxyribulose 5-phosphate  (cytosol)
   Genes: PGJOII_11020

7. 1-(2-Carboxyphenylamino)-1-deoxy-D-ribulose-5-phosphate carboxy-lyase(cyclizing), EC 4.1.1.48
   H+ + 1-(2-carboxyphenylamino)-1-deoxyribulose 5-phosphate -> H2O + CO2 + Indoleglycerol phosphate  (cytosol)
   Genes: PGJOII_11025

8. (1S,2R)-1-C-(indol-3-yl)glycerol 3-phosphate D-glyceraldehyde-3-phosphate-lyase, EC 4.1.2.8, 4.2.1.20
   Indoleglycerol phosphate <-> Glyceraldehyde3-phosphate + indol  (cytosol)
   Genes: PGJOII_11045 and PGJOII_11015

9. L-serine hydro-lyase (adding indole; L-tryptophan-forming), EC 4.2.1.122, 4.2.1.20
   L-Serine + indol -> H2O + L-Tryptophan  (cytosol)
   Genes: PGJOII_11045 and PGJOII_11015

10. Chorismate pyruvatemutase, EC 5.4.99.5
   Chorismate -> Prephenate  (cytosol)
   Genes: PGJOII_06460 or PGJOII_06450

11. Prephenate:NAD+ oxidoreductase(decarboxylating), EC 1.3.1.12
   NAD + Prephenate -> NADH + CO2 + p-hydroxyphenylpyruvate  (cytosol)
   Genes: PGJOII_06445 or PGJOII_00730

12. Prephenate:NADP+ oxidoreductase(decarboxylating), EC 1.3.1.13
   NADP + Prephenate -> NADPH + CO2 + p-hydroxyphenylpyruvate  (cytosol)
   Genes: PGJOII_06445

13. prephenate hydro-lyase (decarboxylating; phenylpyruvate-forming), EC 4.2.1.51, 4.2.1.91
   H+ + Prephenate -> H2O + CO2 + Phenylpyruvate  (cytosol)
   Genes: PGJOII_06460 or PGJOII_06450

14. L-arogenate:2-oxoglutarate aminotransferase, EC 2.6.1.57, 2.6.1.78
   Oxaloacetate + Pretyrosine <-> L-Aspartate + Prephenate  (cytosol)
   Genes: PGJOII_06455

15. chorismate pyruvate-lyase (amino-accepting; anthranilate-forming), EC 4.1.3.27
   NH3 + Chorismate -> H2O + Pyruvate + H+ + Anthranilate  (cytosol)
   Genes: PGJOII_11040 and PGJOII_11035

16. Shikimate:NADP+ 3-oxidoreductase, EC 1.1.1.25, 1.1.1.282
   NADP + Shikimate <-> NADPH + H+ + 3-Dehydroshikimate  (cytosol)
   Genes: PGJOII_06765 or PGJOII_03000 or PGJOII_06765

17. Phosphoenolpyruvate:D-erythrose-4-phosphate C-(1-carboxyvinyl)transferase (phosphate hydrolysing, 2-carboxy-2-oxoethyl-forming), EC 2.5.1.54, 4.1.2.15
   H2O + Phosphoenolpyruvate + D-Erythrose4-phosphate -> Phosphate + DAHP  (cytosol)
   Genes: PGJOII_06450

18. 2-Dehydro-3-deoxy-D-arabino-heptonate 7-phosphate phosphate-lyase (cyclyzing), EC 4.2.3.4
   DAHP -> Phosphate + 5-Dehydroquinate  (cytosol)
   Genes: PGJOII_00680 or PGJOII_04805

19. 3-Dehydroquinate hydro-lyase, EC 4.2.1.10
   5-Dehydroquinate -> H2O + 3-Dehydroshikimate  (cytosol)
   Genes: PGJOII_02940

Genes: PGJOII_11045, PGJOII_11015, PGJOII_04080, PGJOII_06445, PGJOII_00730, PGJOII_00680, PGJOII_04805, PGJOII_11040, PGJOII_11035, PGJOII_06460, PGJOII_06450, PGJOII_06765, PGJOII_03000, PGJOII_17170, PGJOII_06455, PGJOII_11020, PGJOII_11030, PGJOII_02940, PGJOII_11025